Pathway: Tyrosine metabolism - Streptococcus agalactiae NGBS061
KEGG pathway sage00350
Organism: Streptococcus agalactiae NGBS061 (Prokaryotes > Bacteria > Bacilli > Streptococcus)
Genes are placed on KEGG's reference pathway by orthology. The organism may not use every step.
Class: Metabolism > Amino acid metabolism

[Reactions]
- Succinate semialdehyde => Succinate. Succinate semialdehyde + NAD+ + H2O <=> Succinate + NADH + H+ (R00713, EC 1.2.1.16). Catalysed by succinate-semialdehyde dehydrogenase / glutarate-semialdehyde dehydrogenase: EN72_06260.
- Succinate semialdehyde => Succinate. Succinate semialdehyde + NADP+ + H2O <=> Succinate + NADPH + H+ (R00714, EC 1.2.1.16, 1.2.1.79). Catalysed by succinate-semialdehyde dehydrogenase / glutarate-semialdehyde dehydrogenase: EN72_06260.
- 3,4-Dihydroxyphenylethyleneglycol <=> 3,4-Dihydroxymandelaldehyde. 3,4-Dihydroxyphenylethyleneglycol + NAD+ <=> 3,4-Dihydroxymandelaldehyde + NADH + H+ (R04880, EC 1.1.1.1). Catalysed by acetaldehyde dehydrogenase / alcohol dehydrogenase: EN72_00445; alcohol dehydrogenase, propanol-preferring: adhP (EN72_00450).
